Achromobacter xylosoxidans PCF1_G1418 (cristalzucsd/Achromobacter_xylosoxidans): Murein Biosynthesis
Organism: Achromobacter xylosoxidans
14 reactions and 12 genes.
The model file names no subsystems; reactions are grouped by the subsystem or pathway that their identifiers have in BiGG, VMH, KEGG or MetaCyc, so a group may be only a fragment of its pathway.

1. Murein polymerizing transglycosylase (MPTG)
   2 Undecaprenyl-diphospho-N-acetylmuramoyl-(N-acetylglucosamine)-L-ala-D-glu-meso-2,6-diaminopimeloyl-D-ala-D-ala [cytoplasm] → 2 H+ [cytoplasm] + Two linked disacharide pentapeptide murein units (uncrosslinked, middle of chain) [periplasm] + 2 Undecaprenyl diphosphate [cytoplasm]
   Genes: (fig|222.450.peg.879 and fig|222.450.peg.1103) or (fig|222.450.peg.5349 and fig|222.450.peg.879) or (fig|222.450.peg.3731 and fig|222.450.peg.879) or (fig|222.450.peg.1838 and fig|222.450.peg.879)

2. Murein polymerizing transglycosylase 2 (three linked units) (MPTG2)
   Two linked disacharide pentapeptide murein units (uncrosslinked, middle of chain) [periplasm] + Undecaprenyl-diphospho-N-acetylmuramoyl-(N-acetylglucosamine)-L-ala-D-glu-meso-2,6-diaminopimeloyl-D-ala-D-ala [cytoplasm] → H+ [cytoplasm] + Undecaprenyl diphosphate [cytoplasm] + Three linked disacharide pentapeptide murein units (uncrosslinked, middle of chain) [periplasm]
   Genes: (fig|222.450.peg.879 and fig|222.450.peg.1103) or (fig|222.450.peg.5349 and fig|222.450.peg.879) or (fig|222.450.peg.3731 and fig|222.450.peg.879) or (fig|222.450.peg.1838 and fig|222.450.peg.879)

3. Murein crosslinking transpeptidase 1A:(A2pm->D-ala) (periplasm) (MCTP2App)
   Three linked disacharide pentapeptide murein units (uncrosslinked, middle of chain) → Three disacharide linked murein units (pentapeptide crosslinked tetrapeptide (A2pm->D-ala) tetrapeptide corsslinked tetrapeptide (A2pm->D-ala)) (middle of chain) + 2 D-Alanine  (periplasm)
   Genes: (fig|222.450.peg.2028 and fig|222.450.peg.883 and fig|222.450.peg.5349) or (fig|222.450.peg.2028 and fig|222.450.peg.883 and fig|222.450.peg.1838)

4. Murein D,D-carboxypeptidase (murein5px4px4p) (periplasm) (MDDCP2pp), EC 3.4.16.4
   H2O + Three disacharide linked murein units (pentapeptide crosslinked tetrapeptide (A2pm->D-ala) tetrapeptide corsslinked tetrapeptide (A2pm->D-ala)) (middle of chain) → D-Alanine + Three disacharide linked murein units (tetrapeptide crosslinked tetrapeptide (A2pm->D-ala) & tetrapeptide corsslinked tetrapeptide (A2pm->D-ala)) (middle of chain)  (periplasm)
   Genes: fig|222.450.peg.3046 or fig|222.450.peg.2813 or fig|222.450.peg.2813 or fig|222.450.peg.2028 or fig|222.450.peg.1919

5. Murein D,D-carboxypeptidase (murein5p5p) (periplasm) (MDDCP3pp), EC 3.4.16.4
   Two linked disacharide pentapeptide murein units (uncrosslinked, middle of chain) + H2O → Two linked disacharide pentapeptide and tetrapeptide murein units (uncrosslinked, middle of chain) + D-Alanine  (periplasm)
   Genes: fig|222.450.peg.3046 or fig|222.450.peg.2813 or fig|222.450.peg.2813 or fig|222.450.peg.2028 or fig|222.450.peg.1919

6. Murein D,D-carboxypeptidase (murein5p4p) (periplasm) (MDDCP4pp), EC 3.4.16.4
   H2O + Two linked disacharide pentapeptide and tetrapeptide murein units (uncrosslinked, middle of chain) → Two linked disacharide tetrapeptide murein units (uncrosslinked, middle of chain) + D-Alanine  (periplasm)
   Genes: fig|222.450.peg.3046 or fig|222.450.peg.2813 or fig|222.450.peg.2813 or fig|222.450.peg.2028 or fig|222.450.peg.1919

7. Murein L,D-carboxypeptidase (murein4p4p) (periplasm) (MLDCP1Bpp), EC 3.4.17.13
   H2O + Two linked disacharide tetrapeptide murein units (uncrosslinked, middle of chain) → D-Alanine + Two linked disacharide tetrapeptide and tripeptide murein units (uncrosslinked, middle of chain)  (periplasm)
   Genes: fig|222.450.peg.4618 or fig|222.450.peg.4378

8. Murein L,D-carboxypeptidase (murein4p3p) (periplasm) (MLDCP2Bpp), EC 3.4.17.13
   H2O + Two linked disacharide tetrapeptide and tripeptide murein units (uncrosslinked, middle of chain) → Two linked disacharide tripeptide murein units (uncrosslinked, middle of chain) + D-Alanine  (periplasm)
   Genes: fig|222.450.peg.4618 or fig|222.450.peg.4378

9. Murein L,D-carboxypeptidase (murein5p5p) (periplasm) (MLDCP2App), EC 3.4.17.13
   Two linked disacharide pentapeptide murein units (uncrosslinked, middle of chain) + H2O → D-Alanyl-D-alanine + Two linked disacharide pentapeptide and tripeptide murein units (uncrosslinked, middle of chain)  (periplasm)
   Genes: fig|222.450.peg.4618 or fig|222.450.peg.4378

10. Murein D,D-carboxypeptidase (murein5p3p) (periplasm) (MDDCP5pp), EC 3.4.16.4
   H2O + Two linked disacharide pentapeptide and tripeptide murein units (uncrosslinked, middle of chain) → D-Alanine + Two linked disacharide tetrapeptide and tripeptide murein units (uncrosslinked, middle of chain)  (periplasm)
   Genes: fig|222.450.peg.3046 or fig|222.450.peg.2813 or fig|222.450.peg.2813 or fig|222.450.peg.2028 or fig|222.450.peg.1919

11. Murein crosslinking transpeptidase 1A:(A2pm->D-ala) (periplasm) (MCTP1App)
   Two linked disacharide pentapeptide murein units (uncrosslinked, middle of chain) → Two disacharide linked murein units, pentapeptide crosslinked tetrapeptide (A2pm->D-ala) (middle of chain) + D-Alanine  (periplasm)
   Genes: (fig|222.450.peg.2028 and fig|222.450.peg.883 and fig|222.450.peg.5349) or (fig|222.450.peg.2028 and fig|222.450.peg.883 and fig|222.450.peg.1838)

12. Murein D,D-carboxypeptidase (murein5px4p) (periplasm) (MDDCP1pp), EC 3.4.16.4
   H2O + Two disacharide linked murein units, pentapeptide crosslinked tetrapeptide (A2pm->D-ala) (middle of chain) → Two disacharide linked murein units, tetrapeptide corsslinked tetrapeptide (A2pm->D-ala) (middle of chain) + D-Alanine  (periplasm)
   Genes: fig|222.450.peg.3046 or fig|222.450.peg.1919 or fig|222.450.peg.2813 or fig|222.450.peg.3046 or fig|222.450.peg.1919 or fig|222.450.peg.3046 or fig|222.450.peg.1919

13. Murein L,D-carboxypeptidase (murein5px4p) (periplasm) (MLDCP1App), EC 3.4.17.13
   H2O + Two disacharide linked murein units, pentapeptide crosslinked tetrapeptide (A2pm->D-ala) (middle of chain) → Two disacharide linked murein units, tripeptide crosslinked tetrapeptide (A2pm->D-ala) (middle of chain) + D-Alanyl-D-alanine  (periplasm)
   Genes: fig|222.450.peg.4618 or fig|222.450.peg.4378

14. Murein L,D-carboxypeptidase (murein5px3p) (periplasm) (MLDCP3App), EC 3.4.17.13
   H2O + Two disacharide linked murein units, pentapeptide corsslinked tripeptide (A2pm->A2pm) (middle of chain) → D-Alanyl-D-alanine + Two disacharide linked murein units, tripeptide crosslinked tripeptide (A2pm->A2pm) (middle of chain)  (periplasm)
   Genes: fig|222.450.peg.4618 or fig|222.450.peg.4378

Genes: fig|222.450.peg.3046, fig|222.450.peg.1919, fig|222.450.peg.2813, fig|222.450.peg.879, fig|222.450.peg.1103, fig|222.450.peg.5349, fig|222.450.peg.3731, fig|222.450.peg.1838, fig|222.450.peg.2028, fig|222.450.peg.4618, fig|222.450.peg.4378, fig|222.450.peg.883